One subsystem of SRR9222422.asm1 (Gibbons-Lab/2021_microbiome_course_data), a genome-scale metabolic model of an organism or community that the file does not name: 14 reactions and 15 genes.
The model file names no subsystems; reactions are grouped by the subsystem or pathway that their identifiers have in BiGG, VMH, KEGG or MetaCyc, so a group may be only a fragment of its pathway.

1. Glucose 6 phosphate isomerase, EC 5.1.3.15, 5.3.1.9
   D-Glucose 6-phosphate <-> Beta D glucose 6 phosphate  (cytosol)
   Genes: k79_63_21

2. Beta-D-Glucose-6-phosphate NADP+ 1-oxoreductase, EC 1.1.1.363, 1.1.1.49
   Beta D glucose 6 phosphate + NADP+ -> 6-phospho-D-glucono-1,5-lactone + H+ + NADPH  (cytosol)

3. 6-phosphogluconolactonase, EC 3.1.1.31
   6-phospho-D-glucono-1,5-lactone + H2O -> 6-Phospho-D-gluconate + H+  (cytosol)
   Genes: k79_87_198

4. 6-phosphogluconate dehydratase, EC 4.2.1.12
   6-Phospho-D-gluconate -> 2-Dehydro-3-deoxy-D-gluconate 6-phosphate + H2O  (cytosol)
   Genes: k79_92_13

5. 2-dehydro-3-deoxy-phosphogluconate aldolase, EC 4.1.2.14, 4.1.2.55
   2-Dehydro-3-deoxy-D-gluconate 6-phosphate -> Glyceraldehyde 3-phosphate + Pyruvate  (cytosol)
   Genes: k79_56_14

6. Transketolase, EC 2.2.1.1
   Alpha-D-Ribose 5-phosphate + D-Xylulose 5-phosphate <-> Glyceraldehyde 3-phosphate + Sedoheptulose 7-phosphate  (cytosol)
   Genes: k79_68_69

7. Transketolase, EC 2.2.1.1
   D-Erythrose 4-phosphate + D-Xylulose 5-phosphate <-> D-Fructose 6-phosphate + Glyceraldehyde 3-phosphate  (cytosol)
   Genes: k79_68_69

8. Phosphofructokinase (s7p), EC 2.7.1.11
   ATP + Sedoheptulose 7-phosphate -> ADP + H+ + Sedoheptulose 1,7-bisphosphate  (cytosol)
   Genes: k79_107_84

9. Sedoheptulose 1,7-bisphosphate D-glyceraldehyde-3-phosphate-lyase, EC 4.1.2.13
   Sedoheptulose 1,7-bisphosphate <-> Dihydroxyacetone phosphate + D-Erythrose 4-phosphate  (cytosol)
   Genes: k79_71_23 or k79_72_13

10. Sedoheptulose-bisphosphatase, EC 3.1.3.11, 3.1.3.37
   H2O + Sedoheptulose 1,7-bisphosphate -> Phosphate + Sedoheptulose 7-phosphate  (cytosol)
   Genes: k79_31_52 or k79_87_2

11. Phosphogluconate dehydrogenase, EC 1.1.1.351, 1.1.1.44
   6-Phospho-D-gluconate + NADP+ -> CO2 + NADPH + D-Ribulose 5-phosphate  (cytosol)
   Genes: k79_107_69

12. Ribulose 5-phosphate 3-epimerase, EC 5.1.3.1
   D-Ribulose 5-phosphate <-> D-Xylulose 5-phosphate  (cytosol)
   Genes: k79_36_6

13. Ribose-5-phosphate isomerase, EC 5.3.1.6
   Alpha-D-Ribose 5-phosphate <-> D-Ribulose 5-phosphate  (cytosol)
   Genes: k79_123_5 or k79_87_150

14. PPM2_2
   2-deoxy-alpha-D-ribose 1-phosphate -> 2-Deoxy-D-ribose 5-phosphate + 2 H+  (cytosol)
   Genes: k79_20_59

Genes: k79_56_14, k79_92_13, k79_71_23, k79_72_13, k79_63_21, k79_107_69, k79_107_84, k79_87_198, k79_20_59, k79_36_6, k79_123_5, k79_87_150, k79_31_52, k79_87_2, k79_68_69

Subsystem: Pentose phosphate pathway